Biosynthesis of nucleotide sugars - Haemophilus influenzae KR494 (serotype f)
KEGG pathway hik01250
Organism: Haemophilus influenzae KR494 (serotype f) (Prokaryotes > Bacteria > other Gammaproteobacteria > Haemophilus)
Genes are placed on KEGG's reference pathway by orthology. The organism may not use every step.
Class: Pathway map

[UDP-MurNAc biosynthesis, Fru-6P => UDP-MurNAc (module M00995, complete in this genome)]
(1) D-Fructose 6-phosphate => D-Glucosamine 6-phosphate. L-Glutamine + D-Fructose 6-phosphate <=> L-Glutamate + D-Glucosamine 6-phosphate (R00768, EC 2.6.1.16). Catalysed by glutamine---fructose-6-phosphate transaminase (isomerizing): glmS (HifGL_000048).
(2) D-Glucosamine 6-phosphate => alpha-D-Glucosamine 1-phosphate. alpha-D-Glucosamine 1-phosphate <=> D-Glucosamine 6-phosphate (R02060, EC 5.4.2.10). Catalysed by phosphoglucosamine mutase: HifGL_001163, glmM (HifGL_001167).
(3) alpha-D-Glucosamine 1-phosphate => N-Acetyl-alpha-D-glucosamine 1-phosphate. Acetyl-CoA + alpha-D-Glucosamine 1-phosphate <=> CoA + N-Acetyl-alpha-D-glucosamine 1-phosphate (R05332, EC 2.3.1.157). Catalysed by bifunctional UDP-N-acetylglucosamine pyrophosphorylase / glucosamine-1-phosphate N-acetyltransferase: glmU (HifGL_000267).
(4) N-Acetyl-alpha-D-glucosamine 1-phosphate => UDP-N-acetyl-alpha-D-glucosamine. UTP + N-Acetyl-alpha-D-glucosamine 1-phosphate <=> Diphosphate + UDP-N-acetyl-alpha-D-glucosamine (R00416, EC 2.7.7.23). Catalysed by bifunctional UDP-N-acetylglucosamine pyrophosphorylase / glucosamine-1-phosphate N-acetyltransferase: glmU.
(5) UDP-N-acetyl-alpha-D-glucosamine => UDP-N-acetyl-3-(1-carboxyvinyl)-D-glucosamine. Phosphoenolpyruvate + UDP-N-acetyl-alpha-D-glucosamine <=> UDP-N-acetyl-3-(1-carboxyvinyl)-D-glucosamine + Orthophosphate (R00660, EC 2.5.1.7). Catalysed by UDP-N-acetylglucosamine 1-carboxyvinyltransferase: murA (HifGL_000744).
(6) UDP-N-acetyl-3-(1-carboxyvinyl)-D-glucosamine => UDP-N-acetylmuramate. UDP-N-acetylmuramate + NAD+ <=> UDP-N-acetyl-3-(1-carboxyvinyl)-D-glucosamine + NADH + H+ (R03191, EC 1.3.1.98). Catalysed by UDP-N-acetylmuramate dehydrogenase: murB (HifGL_000004). Alternatively: UDP-N-acetylmuramate + NADP+ <=> UDP-N-acetyl-3-(1-carboxyvinyl)-D-glucosamine + NADPH + H+ (R03192, EC 1.3.1.98). Catalysed by UDP-N-acetylmuramate dehydrogenase: murB.

[ADP-LDmanHep biosynthesis, sedoheptulose-7P => ADP-LDmanHep (module M00064, complete in this genome)]
(1) Sedoheptulose 7-phosphate <=> D-glycero-beta-D-manno-Heptose 7-phosphate (R05645, EC 5.3.1.28). Catalysed by D-sedoheptulose 7-phosphate isomerase: gmhA (HifGL_001436).
(2) D-glycero-beta-D-manno-Heptose 7-phosphate => D-glycero-beta-D-manno-Heptose 1,7-bisphosphate. ATP + D-glycero-beta-D-manno-Heptose 7-phosphate <=> ADP + D-glycero-beta-D-manno-Heptose 1,7-bisphosphate (R05646, EC 2.7.1.167). Catalysed by D-beta-D-heptose 7-phosphate kinase / D-beta-D-heptose 1-phosphate adenosyltransferase: hldE (HifGL_001068).
(3) D-glycero-beta-D-manno-Heptose 1,7-bisphosphate => D-glycero-beta-D-manno-Heptose 1-phosphate. D-glycero-beta-D-manno-Heptose 1,7-bisphosphate + H2O <=> D-glycero-beta-D-manno-Heptose 1-phosphate + Orthophosphate (R05647, EC 3.1.3.82). Catalysed by D-glycero-D-manno-heptose 1,7-bisphosphate phosphatase: gmhB (HifGL_001594).
(4) D-glycero-beta-D-manno-Heptose 1-phosphate => ADP-D-glycero-beta-D-manno-heptose. ATP + D-glycero-beta-D-manno-Heptose 1-phosphate <=> Diphosphate + ADP-D-glycero-beta-D-manno-heptose (R05644, EC 2.7.7.70). Catalysed by D-beta-D-heptose 7-phosphate kinase / D-beta-D-heptose 1-phosphate adenosyltransferase: hldE.
(5) ADP-D-glycero-beta-D-manno-heptose <=> ADP-L-glycero-beta-D-manno-heptose (R05176, EC 5.1.3.20). Catalysed by ADP-L-glycero-D-manno-heptose 6-epimerase: hldD (HifGL_000778).

[CMP-KDO biosynthesis, ribulose-5P => CMP-KDO (module M00063, complete in this genome)]
(1) D-Ribulose 5-phosphate => D-Arabinose 5-phosphate. D-Arabinose 5-phosphate <=> D-Ribulose 5-phosphate (R01530, EC 5.3.1.13). Catalysed by arabinose-5-phosphate isomerase: kpsF (HifGL_001343).
(2) D-Arabinose 5-phosphate => 3-Deoxy-D-manno-octulosonate 8-phosphate. 3-Deoxy-D-manno-octulosonate 8-phosphate + Orthophosphate <=> Phosphoenolpyruvate + D-Arabinose 5-phosphate + H2O (R03254, EC 2.5.1.55). Catalysed by 2-dehydro-3-deoxyphosphooctonate aldolase (KDO 8-P synthase): kdsA (HifGL_001038).
(3) 3-Deoxy-D-manno-octulosonate 8-phosphate => 3-Deoxy-D-manno-octulosonate. 3-Deoxy-D-manno-octulosonate 8-phosphate + H2O <=> 3-Deoxy-D-manno-octulosonate + Orthophosphate (R03350, EC 3.1.3.45). Catalysed by 3-deoxy-D-manno-octulosonate 8-phosphate phosphatase (KDO 8-P phosphatase): ksdC (HifGL_001344).
(4) 3-Deoxy-D-manno-octulosonate => CMP-3-deoxy-D-manno-octulosonate. CTP + 3-Deoxy-D-manno-octulosonate <=> Diphosphate + CMP-3-deoxy-D-manno-octulosonate (R03351, EC 2.7.7.38). Catalysed by 3-deoxy-manno-octulosonate cytidylyltransferase (CMP-KDO synthetase): kdsB (HifGL_001558).

[UDP-Gal biosynthesis, Gal => UDP-Gal (module M00554, complete in this genome)]
(1) alpha-D-Galactose => alpha-D-Galactose 1-phosphate. ATP + alpha-D-Galactose <=> ADP + alpha-D-Galactose 1-phosphate (R01092, EC 2.7.1.6). Catalysed by galactokinase: galK (HifGL_000494).
(2) alpha-D-Galactose 1-phosphate => UDP-alpha-D-galactose. UDP-glucose + alpha-D-Galactose 1-phosphate <=> D-Glucose 1-phosphate + UDP-alpha-D-galactose (R00955, EC 2.7.7.12). Catalysed by UDPglucose--hexose-1-phosphate uridylyltransferase: galT (HifGL_000495).

[GDP-DDmanHep biosynthesis, sedoheptulose-7P => GDP-DDmanHep (module M01028, partly present)]
(1) Sedoheptulose 7-phosphate <=> D-glycero-alpha-D-manno-Heptose 7-phosphate (R09769, EC 5.3.1.28). Catalysed by D-sedoheptulose 7-phosphate isomerase: gmhA.
(2) D-glycero-alpha-D-manno-Heptose 7-phosphate => D-glycero-alpha-D-manno-Heptose 1,7-bisphosphate. Reaction R09770. No gene is listed for this step.
(3) D-glycero-alpha-D-manno-Heptose 1,7-bisphosphate => D-glycero-alpha-D-manno-Heptose 1-phosphate. D-glycero-alpha-D-manno-Heptose 1,7-bisphosphate + H2O <=> D-glycero-alpha-D-manno-Heptose 1-phosphate + Orthophosphate (R09771, EC 3.1.3.83). Catalysed by D-glycero-D-manno-heptose 1,7-bisphosphate phosphatase: gmhB.
(4) D-glycero-alpha-D-manno-Heptose 1-phosphate => GDP-D-glycero-alpha-D-manno-heptose. Reaction R09772. No gene is listed for this step.

[Further reactions]
  N-Acetylneuraminate <=> CMP-N-acetylneuraminate. CTP + N-Acetylneuraminate <=> Diphosphate + CMP-N-acetylneuraminate (R01117, EC 2.7.7.43). Catalysed by N-acylneuraminate cytidylyltransferase: neuA (HifGL_000977).
  dTDP-glucose => dTDP-4-oxo-6-deoxy-D-glucose. dTDP-glucose <=> dTDP-4-oxo-6-deoxy-D-glucose + H2O (R06513, EC 4.2.1.46). Catalysed by dTDP-glucose 4,6-dehydratase: rfbB1 (HifGL_000074).
  D-Mannose 6-phosphate <=> D-Mannose 1-phosphate (R01818, EC 5.4.2.8). Catalysed by phosphomannomutase: HifGL_000154.
  1,6-Anhydro-N-acetyl-beta-muramate => N-Acetylmuramic acid 6-phosphate. ATP + 1,6-Anhydro-N-acetyl-beta-muramate + H2O <=> ADP + N-Acetylmuramic acid 6-phosphate (R12755, EC 2.7.1.170). Catalysed by anhydro-N-acetylmuramic acid kinase: anmK (HifGL_000412).
  D-Glucose 1-phosphate => UDP-glucose. UTP + D-Glucose 1-phosphate <=> Diphosphate + UDP-glucose (R00289, EC 2.7.7.9). Catalysed by UTP--glucose-1-phosphate uridylyltransferase: galU (HifGL_000487).
  UDP-glucose <=> UDP-alpha-D-galactose (R00291, EC 5.1.3.2). Catalysed by UDP-glucose 4-epimerase: galE (HifGL_000093).
  D-Glucose 1-phosphate => ADP-glucose. ATP + D-Glucose 1-phosphate <=> Diphosphate + ADP-glucose (R00948, EC 2.7.7.27). Catalysed by glucose-1-phosphate adenylyltransferase: glgC (HifGL_001151).
  alpha-D-Glucose 6-phosphate <=> D-Fructose 6-phosphate (R13199, EC 5.3.1.9). Catalysed by glucose-6-phosphate isomerase: pgi (HifGL_001249).

[Modules complete in this genome]
  CMP-KDO biosynthesis, ribulose-5P => CMP-KDO (M00063)
  ADP-LDmanHep biosynthesis, sedoheptulose-7P => ADP-LDmanHep (M00064)
  UDP-Gal biosynthesis, Gal => UDP-Gal (M00554)
  UDP-GlcNAc biosynthesis, prokaryotes, Fru-6P => UDP-GlcNAc (M00909)
  UDP-MurNAc biosynthesis, Fru-6P => UDP-MurNAc (M00995)
